1950876.0 (lanl/friendlyNets): Terpenoid backbone biosynthesis
Organism: Clostridiales bacterium UBA4224
10 reactions and 4 genes.
The model file names no subsystems; reactions are grouped by the subsystem or pathway that their identifiers have in BiGG, VMH, KEGG or MetaCyc, so a group may be only a fragment of its pathway.

1. CTP: 2-C-Methyl-D-erythritol 4-phosphate cytidylyltransferase, EC 2.7.7.60
   2-C-methyl-D-erythritol4-phosphate + CTP -> PPi + 4--cytidine5-diphospho-2-C-methyl-D-erythritol  (cytosol)
   Genes: MCX7951524.1

2. ATP:4-(Cytidine 5'-diphospho)-2-C-methyl-D-erythritol 2-phosphotransferase, EC 2.7.1.148
   4--cytidine5-diphospho-2-C-methyl-D-erythritol + ATP -> ADP + H+ + 2-phospho-4--cytidine5-diphospho-2-C-methyl-D-erythritol  (cytosol)
   Genes: MCX7951005.1

3. 2-Phospho-4-(cytidine 5'-diphospho)-2-C-methyl-D-erythritol CMP-lyase (cyclizing), EC 4.6.1.12
   2-phospho-4--cytidine5-diphospho-2-C-methyl-D-erythritol <-> 2-C-methyl-D-erythritol2-4-cyclodiphosphate + CMP  (cytosol)
   Genes: MCX7951526.1

4. (R)-Mevalonate:NADP+ oxidoreductase (CoA acylating), EC 1.1.1.34
   HMG-CoA + 2 NADPH + 2 H+ -> Mevalonic acid + 2 NADP + CoA  (cytosol)

5. isopentenyl phosphate kinase, EC 2.7.4.-, 2.7.4.26
   ATP + H+ + Isopentenyl phosphate -> ADP + Isopentenyldiphosphate  (cytosol)

6. Geranyl-diphosphate:isopentenyl-diphosphate geranyltrans-transferase, EC 2.5.1.10
   Isopentenyldiphosphate + Geranyldiphosphate -> Farnesyldiphosphate + PPi + H+  (cytosol)
   Genes: MCX7951180.1

7. (2E,6E)-farnesyl-diphosphate:isopentenyl-diphosphate farnesyltranstransferase (adding 4 isopentenyl units), EC 2.5.1.30
   4 Isopentenyldiphosphate + Farnesyldiphosphate -> 4 PPi + 4 H+ + all-trans-Heptaprenyl diphosphate  (cytosol)

8. Isopentenyl-diphosphate delta3-delta2-isomerase, EC 5.3.3.2
   Isopentenyldiphosphate -> DMAPP  (cytosol)

9. Dimethylallyl-diphosphate:isopentenyl-diphosphate, EC 2.5.1.1
   Isopentenyldiphosphate + DMAPP -> PPi + H+ + Geranyldiphosphate  (cytosol)

10. (2E,6E)-farnesyl-diphosphate:isopentenyl-diphosphate cistransferase (adding 8 isopentenyl units), EC 2.5.1.31
   7 Isopentenyldiphosphate + trans,trans,cis-Geranylgeranyl diphosphate -> 7 PPi + 7 H+ + Bactoprenyl diphosphate  (cytosol)